Staphylococcus aureus subsp. aureus COL (ModelSEED/ProjectNotebooks): Terpenoid backbone biosynthesis
Organism: Staphylococcus aureus subsp. aureus COL
10 reactions and 9 genes.
The model file names no subsystems; reactions are grouped by the subsystem or pathway that their identifiers have in BiGG, VMH, KEGG or MetaCyc, so a group may be only a fragment of its pathway.

1. ATP: 4-(Cytidine 5'-diphospho)-2-C-methyl-D-erythritol, EC 2.7.1.148
   4--cytidine5-diphospho-2-C-methyl-D-erythritol + ATP ⇌ 2-phospho-4--cytidine5-diphospho-2-C-methyl-D-erythritol + ADP  (cytosol)
   Genes: peg_993

2. (R)-Mevalonate:NADP+ oxidoreductase (CoA acylating), EC 1.1.1.34
   2 NADPH + 2 H+ + HMG-CoA → Mevalonic acid + 2 NADP + CoA  (cytosol)
   Genes: peg_2606

3. ATP:(R)-mevalonate 5-phosphotransferase, EC 2.7.1.36
   Mevalonic acid + ATP ⇌ ADP + 5-phosphomevalonate  (cytosol)
   Genes: peg_129

4. ATP:(R)-5-phosphomevalonate phosphotransferase, EC 2.7.4.2
   5-phosphomevalonate + ATP ⇌ 5-diphosphomevalonate + ADP  (cytosol)
   Genes: peg_131

5. ATP:(R)-5-diphosphomevalonate carboxy-lyase (dehydrating), EC 4.1.1.33
   5-diphosphomevalonate + ATP → ADP + CO2 + Isopentenyldiphosphate + Phosphate  (cytosol)
   Genes: peg_130

6. trans,trans-Farnesyl-diphosphate:isopentenyl-diphosphate, EC 2.5.1.29
   Farnesyldiphosphate + Isopentenyldiphosphate → PPi + Geranylgeranyl diphosphate  (cytosol)
   Genes: peg_1740

7. Geranyl-diphosphate:isopentenyl-diphosphate geranyltrans-transferase, EC 2.5.1.10
   Geranyldiphosphate + Isopentenyldiphosphate → PPi + Farnesyldiphosphate  (cytosol)
   Genes: peg_1799

8. Dimethylallyl-diphosphate:isopentenyl-diphosphate, EC 2.5.1.1
   Isopentenyldiphosphate + DMAPP → PPi + Geranyldiphosphate  (cytosol)
   Genes: peg_1799

9. di-trans,poly-cis-Decaprenyl-diphosphate:isopentenyl-diphosphate, EC 2.5.1.31
   7 Isopentenyldiphosphate + trans,trans,cis-Geranylgeranyl diphosphate → 7 PPi + Bactoprenyl diphosphate  (cytosol)
   Genes: peg_1249

10. Isopentenyl-diphosphate delta3-delta2-isomerase, EC 5.3.3.2
   Isopentenyldiphosphate ⇌ DMAPP  (cytosol)
   Genes: peg_2401

Genes: peg_129, peg_1740, peg_131, peg_1799, peg_1249, peg_2401, peg_130, peg_993, peg_2606